One subsystem of AGORA2 Streptococcus pneumoniae PNI0010, a genome-scale metabolic model of Streptococcus pneumoniae PNI0010, version 2.01: 5 reactions and 3 genes.

- L-cysteinylglycine + H2O → L-cysteine + Glycine in the cytosol. Alanyl Aminopeptidase (Cys-Gly) (EC 3.4.11.1, 3.4.11.2, 3.4.11.23, 3.4.13.-, 3.4.13.18), encoded by PNI0010_RS13165 or PNI0010_RS05150.
- ATP + L-cysteine + L-glutamate → ADP + gamma-L-Glutamyl-L-cysteine + H+ + phosphate in the cytosol. Gamma-Glutamylcysteine Synthetase (EC 6.3.2.2), no gene assigned.
- ATP + gamma-L-Glutamyl-L-cysteine + Glycine → ADP + Reduced glutathione + H+ + phosphate in the cytosol. Glutathione Synthetase (EC 6.3.2.3), no gene assigned.
- 2 Reduced glutathione + NADP+ ⇌ Oxidized glutathione + H+ + NADPH in the cytosol. glutathione disulfide reductase (EC 1.8.1.7), encoded by PNI0010_RS13790.
- L-cysteinylglycine + L-glutamate → Reduced glutathione + H2O in the cytosol. Gamma-glutamyltransferase (EC 2.3.2.2), no gene assigned.

Subsystem: Glutathione metabolism